One subsystem of S67_minglc_871_04-11-2021 (andreas-wagner-uzh/community-assembly-2022), a genome-scale metabolic model of an organism or community that the file does not name: 6 reactions.
The model file names no subsystems; reactions are grouped by the subsystem or pathway that their identifiers have in BiGG, VMH, KEGG or MetaCyc, so a group may be only a fragment of its pathway.

1. Chorismate pyruvate-lyase (amino-accepting)
   NH3 + chor -> H2O + Pyruvate + anth  (cytosol)

2. shikimate:NAD+ 3-oxidoreductase
   NAD + skm <-> NADH + H+ + 3dhsk  (cytosol)

3. (1S,2R)-1-C-(indol-3-yl)glycerol 3-phosphate
   3ig3p -> Glyceraldehyde3-phosphate + indole  (cytosol)

4. L-Aspartate:2-oxoglutarate aminotransferase
   L-Aspartate + pphn -> Oxaloacetate + Pretyrosine  (cytosol)

5. L-arogenate:NAD+ oxidoreductase
   NADP + Pretyrosine -> NADPH + CO2 + H+ + L-Tyrosine  (cytosol)

6. L-Arogenate hydro-lyase (decarboxylating)
   Pretyrosine -> H2O + CO2 + L-Phenylalanine  (cytosol)

Subsystem: Phenylalanine, tyrosine and tryptophan biosynthesis